Nucleotide salvage pathway in Escherichia coli O111 H11 str CVM9553
Subsystem of AGORA2 Escherichia coli O111 H11 str CVM9553, a genome-scale metabolic model of Escherichia coli O111 H11 str CVM9553, version 2.01. It holds 4 reactions and 4 genes.

1. Adenine Phosphoribosyltransferase (ADPT), EC 2.4.2.7, 2.4.2.8
   Adenine + 5-Phospho-alpha-D-ribose 1-diphosphate → AMP + Diphosphate  (cytosol)
   Genes: BC10_RS18705

2. Guanine Phosphoribosyltransferase (GUAPRT), EC 2.4.2.22, 2.4.2.7, 2.4.2.8
   Guanine + 5-Phospho-alpha-D-ribose 1-diphosphate → GMP + Diphosphate  (cytosol)
   Genes: BC10_RS26265 or BC10_RS20935

3. Hypoxanthine Phosphoribosyltransferase (Hypoxanthine) (HXPRT), EC 2.4.2.8
   Hypoxanthine + 5-Phospho-alpha-D-ribose 1-diphosphate → IMP + Diphosphate  (cytosol)
   Genes: BC10_RS26265

4. uracil phosphoribosyltransferase (UPPRT), EC 2.4.2.9
   5-Phospho-alpha-D-ribose 1-diphosphate + uracil → Diphosphate + UMP  (cytosol)
   Genes: BC10_RS02995 and unknown gene

Genes: BC10_RS18705, BC10_RS26265, BC10_RS20935, BC10_RS02995